Glutamate metabolism in Bifidobacterium coryneforme DSM 20216
Subsystem of AGORA2 Bifidobacterium coryneforme DSM 20216, a genome-scale metabolic model of Bifidobacterium coryneforme DSM 20216, version 2.01. It holds 5 reactions and 8 genes.

- D-Glutamate <=> L-glutamate in the cytosol. glutamate racemase (EC 5.1.1.3), encoded by g.244860.CDS.891 or g.244860.CDS.642.
- ATP + L-glutamate + Ammonium => ADP + L-glutamine + H+ + phosphate in the cytosol. Glutamine Synthetase (EC 6.3.1.2), encoded by g.244860.CDS.660 or g.244860.CDS.902.
- L-glutamine + H2O => L-glutamate + Ammonium in the cytosol. glutaminase (EC 1.4.1.13, 1.4.7.1, 3.5.1.2, 3.5.1.38, 4.3.3.6, 6.3.4.2, 6.3.5.2, 6.3.5.4, 6.3.5.5), encoded by g.244860.CDS.782.
- L-glutamate + H2O + NADP+ <=> 2-Oxoglutarate + H+ + NADPH + Ammonium in the cytosol. glutamate dehydrogenase (NADP) (EC 1.4.1.4), encoded by g.244860.CDS.1373.
- 2 L-glutamate + NADP+ <=> 2-Oxoglutarate + L-glutamine + H+ + NADPH in the cytosol. L-Glutamate:NADP+ oxidoreductase (transaminating) (EC 1.4.1.13), encoded by g.244860.CDS.446 and g.244860.CDS.906.

Genes: g.244860.CDS.660, g.244860.CDS.902, g.244860.CDS.1373, g.244860.CDS.782, g.244860.CDS.446, g.244860.CDS.906, g.244860.CDS.891, g.244860.CDS.642